Mergem of CHO translated to metanetx (mergem v1.1.0) (natJimenez/eukaryo_methods): globo-series glycosphingolipids biosynthesis
Organism: an organism or community that the file does not name
8 reactions and 12 genes.

1. ceramide glucosyltransferase (MNXR192369)
   UDP-α-D-glucose + an N-acylsphingosine → a β-D-glucosyl-N-acylsphingosine + UDP + H+  (cytosol)
   Genes: gp_EGW__ZERO____ZERO____SIX____SIX____ZERO______FOUR____SIX______ONE__ or gp_EGW__ZERO____FIVE____THREE____ONE____EIGHT______FOUR____SIX______ONE__

2. glucosylceramide β-1,4-galactosyltransferase (MNXR192131)
   UDP-α-D-galactose + a β-D-glucosyl-N-acylsphingosine → a lactosylceramide + H+ + UDP  (cytosol)
   Genes: gp_EGW__ZERO____FIVE____FIVE____ZERO____NINE______FOUR____SIX______ONE__ or gp_EGW__ZERO____EIGHT____SEVEN____SEVEN____FIVE______FOUR____SIX______ONE__

3. lactosylceramide 4-α-galactosyltransferase (MNXR192133)
   UDP-α-D-galactose + a lactosylceramide → a globotriosylceramide + H+ + UDP  (cytosol)
   Genes: gp_EGW__ZERO____THREE____THREE____ONE____TWO______FOUR____SIX______ONE__

4. globotriaosylceramide 3-β-N-acetylgalactosaminyltransferase (MNXR151090)
   UDP-N-acetyl-α-D-galactosamine + a globotriosylceramide → a globotetraosylceramide + H+ + UDP  (cytosol)
   Genes: gp_EGW__ZERO____TWO____ZERO____THREE____NINE______FOUR____SIX______ONE__

5. globoside α-1,3-N-acetylgalactosaminyltransferase (MNXR115159)
   UDP-N-acetyl-α-D-galactosamine + a globotetraosylceramide → Forssman globoside + H+ + UDP  (cytosol)
   Genes: gp_EGW__ONE____FOUR____TWO____TWO____NINE______FOUR____SIX______ONE__

6. RXN-18298 (MNXR190419)
   UDP-α-D-galactose + a globotetraosylceramide → SSEA-3 + H+ + UDP  (cytosol)

7. RXN-18300 (MNXR149423)
   GDP-β-L-fucose + SSEA-3 → globo H + GDP + H+  (cytosol)

8. SSEA-3 α-2,3-sialyltransferase (MNXR149421)
   CMP-N-acetyl-β-neuraminate + SSEA-3 → SSEA-4 + CMP + H+  (cytosol)
   Genes: gp_EGW__ZERO____FOUR____ONE____ONE____FIVE______FOUR____SIX______ONE__ or gp_EGW__ONE____ONE____ONE____TWO____FIVE______FOUR____SIX______ONE__ or gp_EGW__ZERO____NINE____FIVE____ONE____FIVE______FOUR____SIX______ONE__ or gp_EGW__ONE____FOUR____FIVE____SEVEN____NINE______FOUR____SIX______ONE__ or gp_EGW__ONE____ZERO____EIGHT____FOUR____ONE______FOUR____SIX______ONE__

Genes: gp_EGW__ZERO____FIVE____FIVE____ZERO____NINE______FOUR____SIX______ONE__, gp_EGW__ZERO____EIGHT____SEVEN____SEVEN____FIVE______FOUR____SIX______ONE__, gp_EGW__ONE____FOUR____TWO____TWO____NINE______FOUR____SIX______ONE__, gp_EGW__ZERO____FOUR____ONE____ONE____FIVE______FOUR____SIX______ONE__, gp_EGW__ONE____ONE____ONE____TWO____FIVE______FOUR____SIX______ONE__, gp_EGW__ZERO____NINE____FIVE____ONE____FIVE______FOUR____SIX______ONE__, gp_EGW__ONE____FOUR____FIVE____SEVEN____NINE______FOUR____SIX______ONE__, gp_EGW__ONE____ZERO____EIGHT____FOUR____ONE______FOUR____SIX______ONE__, gp_EGW__ZERO____TWO____ZERO____THREE____NINE______FOUR____SIX______ONE__, gp_EGW__ZERO____ZERO____SIX____SIX____ZERO______FOUR____SIX______ONE__, gp_EGW__ZERO____FIVE____THREE____ONE____EIGHT______FOUR____SIX______ONE__, gp_EGW__ZERO____THREE____THREE____ONE____TWO______FOUR____SIX______ONE__